Pantothenate and CoA biosynthesis in an organism or community that the file does not name
Subsystem of AAA278O22 (celawson87/reverseEcology), a genome-scale metabolic model of an organism or community that the file does not name. It holds 10 reactions and 8 genes.
The model file names no subsystems; reactions are grouped by the subsystem or pathway that their identifiers have in BiGG, VMH, KEGG or MetaCyc, so a group may be only a fragment of its pathway.

- ATP + PAN <=> ADP + 4-phosphopantothenate in the cytosol. ATP:pantothenate 4'-phosphotransferase (EC 2.7.1.33), encoded by AAA278O22_CDS_1109.
- CTP + L-Cysteine + 4-phosphopantothenate => PPi + CMP + (R)-4'-Phosphopantothenoyl-L-cysteine in the cytosol. phosphopantothenate-cysteine ligase (EC 6.3.2.5), encoded by AAA278O22_CDS_885.
- H+ + (R)-4'-Phosphopantothenoyl-L-cysteine => CO2 + Phosphopantetheine in the cytosol. N-[(R)-4'-Phosphopantothenoyl]-L-cysteine carboxy-lyase (EC 4.1.1.36), encoded by AAA278O22_CDS_885 and AAA278O22_CDS_885.
- ATP + Phosphopantetheine <=> PPi + Dephospho-CoA in the cytosol. ATP:pantetheine-4'-phosphate adenylyltransferase (EC 2.7.7.3), encoded by AAA278O22_CDS_332.
- ATP + L-Cysteine + 4-phosphopantothenate => PPi + AMP + (R)-4'-Phosphopantothenoyl-L-cysteine in the cytosol. 4 Phosphopantothenate L cysteine ligase (EC 6.3.2.5, 6.3.2.51), encoded by AAA278O22_CDS_885.
- CoA + apo-ACP <=> Adenosine 3-5-bisphosphate + ACP in the cytosol. CoA:apo-[acyl-carrier-protein] pantetheinephosphotransferase (EC 2.7.8.-, 2.7.8.7), encoded by AAA278O22_CDS_709.
- NADPH + H+ + ALCTT <=> NADP + 2,3-Dihydroxy-isovalerate in the cytosol. 2,3-Dihydroxy-3-methylbutanoate:NADP+ oxidoreductase (isomerizing) (EC 1.1.1.86), encoded by AAA278O22_CDS_389.
- 2,3-Dihydroxy-isovalerate => H2O + 3-Methyl-2-oxobutanoate in the cytosol. 2,3-Dihydroxy-3-methylbutanoate hydro-lyase (EC 4.2.1.9), encoded by AAA278O22_CDS_392 or AAA278O22_CDS_200.
- H2O + 3-Methyl-2-oxobutanoate + 5-10-Methylenetetrahydrofolate <=> Tetrahydrofolate + 2-Dehydropantoate in the cytosol. 5,10-Methylenetetrahydrofolate:3-methyl-2-oxobutanoate (EC 2.1.2.11), encoded by AAA278O22_CDS_14.
- NADP + Pantoate <=> NADPH + H+ + 2-Dehydropantoate in the cytosol. Pantoate NADP 2 oxidoreductase (EC 1.1.1.169), encoded by AAA278O22_CDS_389.

Genes: AAA278O22_CDS_885, AAA278O22_CDS_392, AAA278O22_CDS_200, AAA278O22_CDS_1109, AAA278O22_CDS_709, AAA278O22_CDS_389, AAA278O22_CDS_14, AAA278O22_CDS_332